A KEGG organism pathway
Organism: Strigops habroptila (Kakapo) (Eukaryotes > Animals > Birds > Psittaciformes) (part 6 of 14)
The steps and any description are KEGG's general ones. This genome's genes are matched to them by orthology.

Reaction sequence 89 (genes listed for only part of it):
Step 13: (24R,25R)-3alpha,7alpha,12alpha,24-Tetrahydroxy-5beta-cholestanoyl-CoA <=> 3alpha,7alpha,12alpha-Trihydroxy-5beta-24-oxocholestanoyl-CoA. Reaction R04812 (HSD17B4), as in step 3 of reaction sequence 20.
Step 14: 3alpha,7alpha,12alpha-Trihydroxy-5beta-24-oxocholestanoyl-CoA <=> Choloyl-CoA. Reaction R03719 (SCP2), as in step 4 of reaction sequence 20.
Step 15: Choloyl-CoA <=> Cholic acid. Choloyl-CoA + H2O <=> Cholic acid + CoA (R07296, EC 3.1.2.27). Catalysed by bile acid-CoA:amino acid N-acyltransferase: 115606966; acyl-CoA thioesterase 8: ACOT8 (115615007).
Step 16: From the product of step 2: 7alpha-Hydroxycholest-4-en-3-one <=> 7alpha-Hydroxy-5beta-cholestan-3-one. 7alpha-Hydroxy-5beta-cholestan-3-one + NADP+ <=> 7alpha-Hydroxycholest-4-en-3-one + NADPH + H+ (R04817, EC 1.3.1.3). Catalysed by 3-oxo-5-beta-steroid 4-dehydrogenase: AKR1D1.
Step 17: 7alpha-Hydroxy-5beta-cholestan-3-one <=> 3alpha,7alpha-Dihydroxy-5beta-cholestane. Reaction R04818 or R04819. No gene is listed for this step.
Step 18: 3alpha,7alpha-Dihydroxy-5beta-cholestane <=> 3alpha,7alpha,26-Trihydroxy-5beta-cholestane. 3alpha,7alpha-Dihydroxy-5beta-cholestane + Oxygen + 2 H+ + 2 Reduced adrenal ferredoxin <=> 3alpha,7alpha,26-Trihydroxy-5beta-cholestane + H2O + 2 Oxidized adrenal ferredoxin (R04806, EC 1.14.15.15). Catalysed by cholestanetriol 26-monooxygenase: 115608939.
Step 19: 3alpha,7alpha,26-Trihydroxy-5beta-cholestane <=> 3alpha,7alpha-Dihydroxy-5beta-cholestan-26-al (R08758, EC 1.14.15.15). Catalysed by cholestanetriol 26-monooxygenase: 115608939.
Step 20: 3alpha,7alpha-Dihydroxy-5beta-cholestan-26-al <=> 3alpha,7alpha-Dihydroxy-5beta-cholestanate. 3alpha,7alpha-Dihydroxy-5beta-cholestan-26-al + Oxygen + 2 H+ + 2 Reduced adrenal ferredoxin <=> 3alpha,7alpha-Dihydroxy-5beta-cholestanate + H2O + 2 Oxidized adrenal ferredoxin (R08760, EC 1.14.15.15). Catalysed by cholestanetriol 26-monooxygenase: 115608939.
Step 21: 3alpha,7alpha-Dihydroxy-5beta-cholestanate <=> (25R)-3alpha,7alpha-Dihydroxy-5beta-cholestanoyl-CoA. Reaction R08738. No gene is listed for this step.
Step 22: (25R)-3alpha,7alpha-Dihydroxy-5beta-cholestanoyl-CoA <=> (25S)-3alpha,7alpha-Dihydroxy-5beta-cholestanoyl-CoA (R08739, EC 5.1.99.4). Catalysed by alpha-methylacyl-CoA racemase: AMACR.
Step 23: (25S)-3alpha,7alpha-Dihydroxy-5beta-cholestanoyl-CoA <=> (24E)-3alpha,7alpha-Dihydroxy-5beta-cholest-24-enoyl-CoA. Reaction R08740 (ACOX2), as in step 5 of reaction sequence 20.
Step 24: (24E)-3alpha,7alpha-Dihydroxy-5beta-cholest-24-enoyl-CoA <=> (24R,25R)-3alpha,7alpha,24-Trihydroxy-5beta-cholestanoyl-CoA. Reaction R04809 (HSD17B4), as in step 6 of reaction sequence 20.
Step 25: (24R,25R)-3alpha,7alpha,24-Trihydroxy-5beta-cholestanoyl-CoA <=> 3alpha,7alpha-Dihydroxy-5beta-24-oxocholestanoyl-CoA. Reaction R04810 (HSD17B4), as in step 7 of reaction sequence 20.
Step 26: 3alpha,7alpha-Dihydroxy-5beta-24-oxocholestanoyl-CoA <=> Chenodeoxycholoyl-CoA. Reaction R04811 (SCP2), as in step 8 of reaction sequence 20.
Step 27: Chenodeoxycholoyl-CoA <=> Chenodeoxycholate. Chenodeoxycholate + CoA <=> Chenodeoxycholoyl-CoA + H2O (R03974, EC 3.1.2.27). Catalysed by bile acid-CoA:amino acid N-acyltransferase: 115606966; acyl-CoA thioesterase 8: ACOT8.

Reaction sequence 90 (genes listed for only part of it):
Step 1: Dolichyl phosphate D-mannose + [Protein]-L-serine <=> (Man)1 (Ser/Thr)1. Dolichyl phosphate D-mannose + [Protein]-L-serine <=> Dolichyl phosphate + G13027 (R07620, EC 2.4.1.109). Catalysed by dolichyl-phosphate-mannose-protein mannosyltransferase: POMT2 (115606150), POMT1 (115616997).
Step 2: (Man)1 (Ser/Thr)1 <=> (GlcNAc)1 (Man)1 (Ser/Thr)1. UDP-N-acetyl-D-glucosamine + G13027 <=> UDP + G13087 (R11407, EC 2.4.1.312). Catalysed by protein O-mannose beta-1,4-N-acetylglucosaminyltransferase: POMGNT2 (115618400).
Step 3: (GlcNAc)1 (Man)1 (Ser/Thr)1 <=> O-mannose core M3. G13087 + UDP-N-acetyl-D-galactosamine <=> O-mannose core M3 + UDP (R12292, EC 2.4.1.313). Catalysed by beta-1,3-N-acetylgalactosaminyltransferase 2: B3GALNT2 (115613553).
Step 4: O-mannose core M3 <=> Phospho-core M3. O-mannose core M3 + ATP <=> Phospho-core M3 + ADP (R12293, EC 2.7.1.183). Catalysed by glycoprotein-mannosyl O6-kinase: POMK (115610317).
Step 5: New starting compound: CTP + D-Ribitol 5-phosphate <=> CDP-ribitol. CTP + D-Ribitol 5-phosphate <=> Diphosphate + CDP-ribitol (R02921, EC 2.7.7.40). Catalysed by D-ribitol-5-phosphate cytidylyltransferase: CRPPA (115616037).
Step 6: CDP-ribitol + Phospho-core M3 <=> (GalNAc)1 (GlcNAc)1 (Man)1 (Rib-ol)1 (P)2 (Ser/Thr)1. Phospho-core M3 + CDP-ribitol <=> G13093 + CMP (R12294, EC 2.7.8.-). Catalysed by fukutin: FKTN (115619890).
Step 7: (GalNAc)1 (GlcNAc)1 (Man)1 (Rib-ol)1 (P)2 (Ser/Thr)1 <=> (GalNAc)1 (GlcNAc)1 (Man)1 (Rib-ol)2 (P)3 (Ser/Thr)1. G13093 + CDP-ribitol <=> G13094 + CMP (R12295, EC 2.7.8.-). Catalysed by fukutin-related protein: FKRP (115603245).
Step 8: (GalNAc)1 (GlcNAc)1 (Man)1 (Rib-ol)2 (P)3 (Ser/Thr)1 <=> (GalNAc)1 (GlcNAc)1 (Man)1 (Rib-ol)2 (Xyl)1 (P)3 (Ser/Thr)1. UDP-D-xylose + G13094 <=> UDP + G13095 (R12244, EC 2.4.2.61). Catalysed by alpha-dystroglycan beta1,4-xylosyltransferase: RXYLT1 (115605386).
Step 9: (GalNAc)1 (GlcNAc)1 (Man)1 (Rib-ol)2 (Xyl)1 (P)3 (Ser/Thr)1 <=> (GalNAc)1 (GlcA)1 (GlcNAc)1 (Man)1 (Rib-ol)2 (Xyl)1 (P)3 (Ser/Thr)1. Reaction R12296. No gene is listed for this step.
Step 10: (GalNAc)1 (GlcA)1 (GlcNAc)1 (Man)1 (Rib-ol)2 (Xyl)1 (P)3 (Ser/Thr)1 <=> (GalNAc)1 (GlcA)1 (GlcNAc)1 (Man)1 (Rib-ol)2 (Xyl)2 (P)3 (Ser/Thr)1. G13096 + UDP-D-xylose <=> G13097 + UDP (R12297, EC 2.4.2.-). Catalysed by glycosyltransferase-like protein LARGE: LARGE1 (115604683), LARGE2 (115606196).
Step 11: (GalNAc)1 (GlcA)1 (GlcNAc)1 (Man)1 (Rib-ol)2 (Xyl)2 (P)3 (Ser/Thr)1 <=> (GalNAc)1 (GlcA)2 (GlcNAc)1 (Man)1 (Rib-ol)2 (Xyl)2 (P)3 (Ser/Thr)1. G13097 + UDP-D-glucuronate <=> G13098 + UDP (R12298, EC 2.4.1.-). Catalysed by glycosyltransferase-like protein LARGE: LARGE1, LARGE2.

Reaction sequence 91 (genes listed for only part of it):
Step 1: L-Lysine <=> N6-(L-1,3-Dicarboxypropyl)-L-lysine. N6-(L-1,3-Dicarboxypropyl)-L-lysine + NADP+ + H2O <=> L-Lysine + 2-Oxoglutarate + NADPH + H+ (R00716, EC 1.5.1.8). Catalysed by alpha-aminoadipic semialdehyde synthase: AASS (115605565).
Step 2: N6-(L-1,3-Dicarboxypropyl)-L-lysine <=> L-2-Aminoadipate 6-semialdehyde. N6-(L-1,3-Dicarboxypropyl)-L-lysine + NAD+ + H2O <=> L-Glutamate + L-2-Aminoadipate 6-semialdehyde + NADH + H+ (R02313, EC 1.5.1.9). Catalysed by alpha-aminoadipic semialdehyde synthase: AASS.
Step 3: L-2-Aminoadipate 6-semialdehyde <=> L-2-Aminoadipate. L-2-Aminoadipate 6-semialdehyde + NAD+ + H2O <=> L-2-Aminoadipate + NADH + H+ (R03102, EC 1.2.1.31). Catalysed by aldehyde dehydrogenase family 7 member A1: ALDH7A1. Alternatively: L-2-Aminoadipate 6-semialdehyde + NADP+ + H2O <=> L-2-Aminoadipate + NADPH + H+ (R03103, EC 1.2.1.31). Catalysed by aldehyde dehydrogenase family 7 member A1: ALDH7A1.
Step 4: L-2-Aminoadipate <=> 2-Oxoadipate. L-2-Aminoadipate + 2-Oxoglutarate <=> 2-Oxoadipate + L-Glutamate (R01939, EC 2.6.1.39). Catalysed by kynurenine/2-aminoadipate aminotransferase: AADAT (115610784).
Step 5: 2-Oxoadipate + Enzyme N6-(lipoyl)lysine => [Dihydrolipoyllysine-residue succinyltransferase] S-glutaryldihydrolipoyllysine. 2-Oxoadipate + Enzyme N6-(lipoyl)lysine <=> [Dihydrolipoyllysine-residue succinyltransferase] S-glutaryldihydrolipoyllysine + CO2 (R01940, EC 1.2.4.-). Catalysed by 2-oxoadipate dehydrogenase E1 component: DHTKD1 (115605678). Alternatively: 2-Oxoadipate + Thiamin diphosphate <=> 4-Carboxy-1-hydroxybutyryl-ThPP + CO2 (R13166, EC 1.2.4.-). Catalysed by 2-oxoadipate dehydrogenase E1 component: DHTKD1. Then: 4-Carboxy-1-hydroxybutyryl-ThPP + Enzyme N6-(lipoyl)lysine <=> [Dihydrolipoyllysine-residue succinyltransferase] S-glutaryldihydrolipoyllysine + Thiamin diphosphate (R13167, EC 1.2.4.-). Catalysed by 2-oxoadipate dehydrogenase E1 component: DHTKD1.
Step 6: [Dihydrolipoyllysine-residue succinyltransferase] S-glutaryldihydrolipoyllysine => Glutaryl-CoA. Glutaryl-CoA + Enzyme N6-(dihydrolipoyl)lysine <=> CoA + [Dihydrolipoyllysine-residue succinyltransferase] S-glutaryldihydrolipoyllysine (R02571, EC 2.3.1.61). Catalysed by 2-oxoglutarate dehydrogenase E2 component (dihydrolipoamide succinyltransferase): DLST.
  Alternative to steps 5-6: 2-Oxoadipate <=> Glutaryl-CoA. 2-Oxoadipate + CoA + NAD+ <=> Glutaryl-CoA + CO2 + NADH + H+ (R01933, EC 1.2.1.-). Catalysed by dihydrolipoyl dehydrogenase: DLD; 2-oxoglutarate dehydrogenase E2 component (dihydrolipoamide succinyltransferase): DLST; 2-oxoadipate dehydrogenase E1 component: DHTKD1.
Step 7: New starting compound: Enzyme N6-(dihydrolipoyl)lysine <=> Enzyme N6-(lipoyl)lysine. Reaction R07618 (DLD), as in step 6 of reaction sequence 6.
Step 8: From the product of step 6: Glutaryl-CoA <=> Crotonoyl-CoA. Reaction R02488. No gene is listed for this step.
Step 9: Crotonoyl-CoA <=> (S)-3-Hydroxybutanoyl-CoA. Reaction R03026 (ECHS1, EHHADH, HADHA), as in step 26 of reaction sequence 2.
Step 10: (S)-3-Hydroxybutanoyl-CoA <=> Acetoacetyl-CoA. Reaction R01975 (HADH, EHHADH), as in step 27 of reaction sequence 2.

Reaction sequence 92 (genes listed for only part of it):
Step 1: D-Ribulose 1,5-bisphosphate <=> 2-Phosphoglycolate + 3-Phospho-D-glycerate. Reaction R03140. No gene is listed for this step.
Step 2: 2-Phosphoglycolate <=> Glycolate. 2-Phosphoglycolate + H2O <=> Glycolate + Orthophosphate (R01334, EC 3.1.3.18). Catalysed by phosphoglycolate phosphatase: PGP (115606307).
Step 3: Glycolate + Oxygen <=> Glyoxylate + Hydrogen peroxide (R00475, EC 1.1.3.15). Catalysed by (S)-2-hydroxy-acid oxidase: HAO2 (115601669), HAO1 (115610002).
Step 4: Hydrogen peroxide => Oxygen. 2 Hydrogen peroxide <=> Oxygen + 2 H2O (R00009, EC 1.11.1.6). Catalysed by catalase: CAT (115606104).
Step 5: From the product of step 3: Glyoxylate + L-Glutamate <=> 2-Oxoglutarate + Glycine. Glycine + 2-Oxoglutarate <=> Glyoxylate + L-Glutamate (R00372, EC 2.6.1.44). Catalysed by alanine-glyoxylate transaminase / (R)-3-amino-2-methylpropionate-pyruvate transaminase: AGXT2 (115619650); alanine-glyoxylate transaminase / serine-glyoxylate transaminase / serine-pyruvate transaminase: AGXT (115611330).
  Alternative to step 5: Glyoxylate <=> Glycine. L-Alanine + Glyoxylate <=> Pyruvate + Glycine (R00369, EC 2.6.1.44). Catalysed by alanine-glyoxylate transaminase / (R)-3-amino-2-methylpropionate-pyruvate transaminase: AGXT2; alanine-glyoxylate transaminase / serine-glyoxylate transaminase / serine-pyruvate transaminase: AGXT.
Step 6: Glycine <=> L-Serine. Reaction R00945 (SHMT1, SHMT2), as in step 1 of reaction sequence 35.
Step 7: L-Serine + Glyoxylate <=> Hydroxypyruvate + Glycine (R00588, EC 2.6.1.45). Catalysed by alanine-glyoxylate transaminase / serine-glyoxylate transaminase / serine-pyruvate transaminase: AGXT.
Step 8: Hydroxypyruvate <=> D-Glycerate. D-Glycerate + NAD+ <=> Hydroxypyruvate + NADH + H+ (R01388, EC 1.1.1.81). Catalysed by glyoxylate/hydroxypyruvate reductase: GRHPR (115601142). Alternatively: D-Glycerate + NADP+ <=> Hydroxypyruvate + NADPH + H+ (R01392, EC 1.1.1.79, 1.1.1.81). Catalysed by glyoxylate/hydroxypyruvate reductase: GRHPR.
Step 9: D-Glycerate <=> 3-Phospho-D-glycerate. Reaction R01514. No gene is listed for this step.
Step 10: From the product of step 7: Glycine <=> Ammonia. Reaction R01221 (GLDC, DLD, AMT, 115619245, GCSH), as in step 4 of reaction sequence 51.

Reaction sequence 93 (genes listed for only part of it):
Step 1: GTP <=> Formamidopyrimidine nucleoside triphosphate. Reaction R00428 (GCH1), as in step 1 of reaction sequence 29.
Step 2: Formamidopyrimidine nucleoside triphosphate <=> 2,5-Diaminopyrimidine nucleoside triphosphate. Reaction R05046 (GCH1), as in step 2 of reaction sequence 29.
Step 3: 2,5-Diaminopyrimidine nucleoside triphosphate <=> 2,5-Diamino-6-(5'-triphosphoryl-3',4'-trihydroxy-2'-oxopentyl)-amino-4-oxopyrimidine. Reaction R05048 (GCH1), as in step 3 of reaction sequence 29.
Step 4: 2,5-Diamino-6-(5'-triphosphoryl-3',4'-trihydroxy-2'-oxopentyl)-amino-4-oxopyrimidine <=> 7,8-Dihydroneopterin 3'-triphosphate. Reaction R04639 (GCH1), as in step 4 of reaction sequence 29.
Step 5: 7,8-Dihydroneopterin 3'-triphosphate <=> Dihydroneopterin phosphate. Reaction R04638. No gene is listed for this step.
Step 6: Dihydroneopterin phosphate <=> 7,8-Dihydroneopterin. Reaction R04621. No gene is listed for this step.
  Alternative to steps 5-6: 7,8-Dihydroneopterin 3'-triphosphate <=> 7,8-Dihydroneopterin. 7,8-Dihydroneopterin 3'-triphosphate + 3 H2O <=> 7,8-Dihydroneopterin + 3 Orthophosphate (R04620, EC 3.1.3.1). Catalysed by alkaline phosphatase: 115612119, ALPL (115617454).
Step 7: 7,8-Dihydroneopterin <=> 6-(Hydroxymethyl)-7,8-dihydropterin. Reaction R03504. No gene is listed for this step.
Step 8: 6-(Hydroxymethyl)-7,8-dihydropterin <=> 6-Hydroxymethyl-7,8-dihydropterin diphosphate. Reaction R03503. No gene is listed for this step.
Step 9: From the product of step 7: 6-(Hydroxymethyl)-7,8-dihydropterin <=> Dihydropteroate. Reaction R03066. No gene is listed for this step.
Step 10: From the product of step 8: 6-Hydroxymethyl-7,8-dihydropterin diphosphate <=> Dihydropteroate. Reaction R03067. No gene is listed for this step.
Step 11: Dihydropteroate <=> Dihydrofolate. ATP + Dihydropteroate + L-Glutamate <=> ADP + Orthophosphate + Dihydrofolate (R02237, EC 6.3.2.17). Catalysed by folylpolyglutamate synthase: FPGS (115617215).
Step 12: Dihydrofolate <=> Tetrahydrofolate. Tetrahydrofolate + NAD+ <=> Dihydrofolate + NADH + H+ (R00936, EC 1.5.1.3). Catalysed by dihydrofolate reductase: DHFR (115600873). Alternatively: Tetrahydrofolate + NADP+ <=> Dihydrofolate + NADPH + H+ (R00939, EC 1.5.1.3). Catalysed by dihydrofolate reductase: DHFR.

Reaction sequence 94 (genes listed for only part of it):
Step 1: 1-Phosphatidyl-D-myo-inositol <=> (GlcNAc)1 (Ino-P)1. UDP-N-acetyl-D-glucosamine + 1-Phosphatidyl-D-myo-inositol <=> UDP + G00143 (R05916, EC 2.4.1.198). Catalysed by phosphatidylinositol N-acetylglucosaminyltransferase subunit A: PIGA (115604315); phosphatidylinositol N-acetylglucosaminyltransferase subunit H: PIGH (115606299); phosphatidylinositol N-acetylglucosaminyltransferase subunit C: PIGC (115612059); phosphatidylinositol N-acetylglucosaminyltransferase subunit Q: PIGQ (115606645); phosphatidylinositol N-acetylglucosaminyltransferase subunit P: PIGP (115601652); dolichol phosphate-mannose biosynthesis regulatory protein: DPM2 (115617222); phosphatidylinositol N-acetylglucosaminyltransferase subunit Y: PIGY (115610782).
Step 2: (GlcNAc)1 (Ino-P)1 <=> (GlcN)1 (Ino-P)1. G00143 + H2O <=> G00144 + Acetate (R05917, EC 3.5.1.89). Catalysed by N-acetylglucosaminylphosphatidylinositol deacetylase: PIGL (115601992).
Step 3: (GlcN)1 (Ino-P)1 <=> (GlcN)1 (Ino(acyl)-P)1. Reaction R05918. No gene is listed for this step.
Step 4: (GlcN)1 (Ino(acyl)-P)1 <=> (GlcN)1 (Ino(acyl)-P)1 (Man)1. Dolichyl phosphate D-mannose + G00145 <=> Dolichyl phosphate + G00146 (R05919, EC 2.4.1.-). Catalysed by GPI mannosyltransferase 1 subunit M: PIGM (115613667); GPI mannosyltransferase 1 subunit X: PIGX (115611138).
Step 5: (GlcN)1 (Ino(acyl)-P)1 (Man)1 <=> (GlcN)1 (Ino(acyl)-P)1 (Man)2. G00146 + Dolichyl phosphate D-mannose <=> G13128 + Dolichyl phosphate (R12350, EC 2.4.1.-). Catalysed by GPI mannosyltransferase 2: PIGV (115616198).
Step 6: (GlcN)1 (Ino(acyl)-P)1 (Man)2 <=> (GlcN)1 (Ino(acyl)-P)1 (Man)2 (EtN)1 (P)1. G13128 + Phosphatidylethanolamine <=> G00148 + 1,2-Diacyl-sn-glycerol (R12351, EC 2.7.-.-). Catalysed by GPI ethanolamine phosphate transferase 1: PIGN (115605814).
Step 7: (GlcN)1 (Ino(acyl)-P)1 (Man)2 (EtN)1 (P)1 <=> (GlcN)1 (Ino(acyl)-P)1 (Man)3 (EtN)1 (P)1. Dolichyl phosphate D-mannose + G00148 <=> Dolichyl phosphate + G00149 (R05922, EC 2.4.1.-). Catalysed by GPI mannosyltransferase 3: PIGB (115613240).
Step 8: (GlcN)1 (Ino(acyl)-P)1 (Man)3 (EtN)1 (P)1 <=> (GlcN)1 (Ino(acyl)-P)1 (Man)3 (EtN)2 (P)2. Phosphatidylethanolamine + G00149 <=> 1,2-Diacyl-sn-glycerol + G13044 (R08107, EC 2.7.-.-). Catalysed by GPI ethanolamine phosphate transferase 2/3 subunit F: PIGF (115613408); GPI ethanolamine phosphate transferase 3 subunit O: PIGO (115619739).
Step 9: (GlcN)1 (Ino(acyl)-P)1 (Man)3 (EtN)2 (P)2 <=> (GlcN)1 (Ino(acyl)-P)1 (Man)3 (EtN)3 (P)3. Phosphatidylethanolamine + G13044 <=> 1,2-Diacyl-sn-glycerol + G13152 (R12702, EC 2.7.-.-). Catalysed by GPI ethanolamine phosphate transferase 2/3 subunit F: PIGF; ethanolamine phosphate transferase 2 subunit G: PIGG (115601385).

Reaction sequence 95 (genes listed for only part of it):
Step 1: L-Tryptophan <=> L-Formylkynurenine. Reaction R00678 (TDO2, IDO2), as in step 1 of reaction sequence 23.
Step 2: L-Formylkynurenine <=> L-Kynurenine. Reaction R01959 (AFMID), as in step 2 of reaction sequence 23.
Step 3: L-Kynurenine <=> 3-Hydroxy-L-kynurenine. Reaction R01960 (KMO), as in step 3 of reaction sequence 23.
Step 4: 3-Hydroxy-L-kynurenine <=> 3-Hydroxyanthranilate. Reaction R02668 (KYNU), as in step 4 of reaction sequence 23.
Step 5: 3-Hydroxyanthranilate <=> 2-Amino-3-carboxymuconate semialdehyde. Reaction R02665 (HAAO), as in step 5 of reaction sequence 23.
Step 6: 2-Amino-3-carboxymuconate semialdehyde <=> Quinolinate. Quinolinate + H2O <=> 2-Amino-3-carboxymuconate semialdehyde (R04293). Non-enzymatic.
Step 7: Quinolinate <=> Nicotinate D-ribonucleotide. Reaction R03348. No gene is listed for this step.
Step 8: Nicotinate D-ribonucleotide <=> Deamino-NAD+. ATP + Nicotinate D-ribonucleotide <=> Diphosphate + Deamino-NAD+ (R03005, EC 2.7.7.1, 2.7.7.18). Catalysed by nicotinamide mononucleotide adenylyltransferase: NMNAT2 (115611748), NMNAT3 (115611929), NMNAT1 (115617393).
Step 9: Deamino-NAD+ <=> NAD+. ATP + Deamino-NAD+ + L-Glutamine + H2O <=> AMP + Diphosphate + NAD+ + L-Glutamate (R00257, EC 6.3.5.1). Catalysed by NAD+ synthase (glutamine-hydrolysing): NADSYN1 (115607409).

Reaction sequence 96:
Step 1: L-Glutamine <=> Carbamoyl phosphate. 2 ATP + L-Glutamine + HCO3- + H2O <=> 2 ADP + Orthophosphate + L-Glutamate + Carbamoyl phosphate (R00575, EC 6.3.5.5). Catalysed by carbamoyl-phosphate synthase / aspartate carbamoyltransferase / dihydroorotase: CAD (115609790).
Step 2: Carbamoyl phosphate <=> N-Carbamoyl-L-aspartate. Carbamoyl phosphate + L-Aspartate <=> Orthophosphate + N-Carbamoyl-L-aspartate (R01397, EC 2.1.3.2). Catalysed by carbamoyl-phosphate synthase / aspartate carbamoyltransferase / dihydroorotase: CAD.
Step 3: N-Carbamoyl-L-aspartate <=> (S)-Dihydroorotate. (S)-Dihydroorotate + H2O <=> N-Carbamoyl-L-aspartate (R01993, EC 3.5.2.3). Catalysed by carbamoyl-phosphate synthase / aspartate carbamoyltransferase / dihydroorotase: CAD.
Step 4: (S)-Dihydroorotate <=> Orotate. (S)-Dihydroorotate + Quinone <=> Orotate + Hydroquinone (R01868, EC 1.3.5.2). Catalysed by dihydroorotate dehydrogenase: DHODH (115619696).
Step 5: Orotate + 5-Phospho-alpha-D-ribose 1-diphosphate <=> Orotidine 5'-phosphate. Orotidine 5'-phosphate + Diphosphate <=> Orotate + 5-Phospho-alpha-D-ribose 1-diphosphate (R01870, EC 2.4.2.10). Catalysed by uridine monophosphate synthetase: UMPS (115608877).
Step 6: Orotidine 5'-phosphate <=> UMP. Orotidine 5'-phosphate <=> UMP + CO2 (R00965, EC 4.1.1.23). Catalysed by uridine monophosphate synthetase: UMPS.

Reaction sequence 97 (genes listed for only part of it):
Step 1: Propanoyl-CoA <=> Propenoyl-CoA. Electron-transferring flavoprotein + Propanoyl-CoA <=> Reduced electron-transferring flavoprotein + Propenoyl-CoA (R04432, EC 1.3.8.1). Catalysed by butyryl-CoA dehydrogenase: ACADS. Alternatively: Propanoyl-CoA + Oxygen <=> Propenoyl-CoA + Hydrogen peroxide (R12356, EC 1.3.3.6). Catalysed by acyl-CoA oxidase: ACOX3, ACOX1.
Step 2: Propenoyl-CoA <=> 3-Hydroxypropionyl-CoA. 3-Hydroxypropionyl-CoA <=> Propenoyl-CoA + H2O (R03045, EC 4.2.1.17). Catalysed by enoyl-CoA hydratase: ECHS1; enoyl-CoA hydratase / 3-hydroxyacyl-CoA dehydrogenase / 3,2-trans-enoyl-CoA isomerase: EHHADH; enoyl-CoA hydratase / long-chain 3-hydroxyacyl-CoA dehydrogenase: HADHA.
Step 3: 3-Hydroxypropionyl-CoA <=> 3-Hydroxypropanoate. 3-Hydroxypropanoate + CoA <=> 3-Hydroxypropionyl-CoA + H2O (R03158, EC 3.1.2.4). Catalysed by 3-hydroxyisobutyryl-CoA hydrolase: HIBCH (115608240).
Step 4: 3-Hydroxypropanoate <=> 3-Oxopropanoate. Reaction R01608. No gene is listed for this step.
Step 5: 3-Oxopropanoate <=> Acetyl-CoA. 3-Oxopropanoate + CoA + NAD+ <=> Acetyl-CoA + CO2 + NADH + H+ (R00705, EC 1.2.1.18, 1.2.1.27). Catalysed by malonate-semialdehyde dehydrogenase (acetylating) / methylmalonate-semialdehyde dehydrogenase: ALDH6A1 (115606054). Alternatively: 3-Oxopropanoate + CoA + NADP+ <=> Acetyl-CoA + CO2 + NADPH + H+ (R00706, EC 1.2.1.18). Catalysed by malonate-semialdehyde dehydrogenase (acetylating) / methylmalonate-semialdehyde dehydrogenase: ALDH6A1.

Reaction sequence 98 (genes listed for only part of it):
Step 1: L-Glutamyl-tRNA(Glu) <=> (S)-4-Amino-5-oxopentanoate. Reaction R04109. No gene is listed for this step.
Step 2: (S)-4-Amino-5-oxopentanoate <=> 5-Aminolevulinate. Reaction R02272. No gene is listed for this step.
Step 3: 5-Aminolevulinate <=> Porphobilinogen. Reaction R00036 (ALAD), as in step 2 of reaction sequence 19.
Step 4: Porphobilinogen <=> Hydroxymethylbilane. Reaction R00084 (HMBS), as in step 3 of reaction sequence 19.
Step 5: Hydroxymethylbilane <=> Uroporphyrinogen III. Reaction R03165 (UROS), as in step 4 of reaction sequence 19.
Step 6: Uroporphyrinogen III <=> Coproporphyrinogen III. Reaction R03197 (UROD), as in step 5 of reaction sequence 19.
Step 7: Coproporphyrinogen III <=> Coproporphyrin III. Coproporphyrinogen III + 3 Oxygen <=> Coproporphyrin III + 3 Hydrogen peroxide (R04178, EC 1.3.3.15). Catalysed by protoporphyrinogen/coproporphyrinogen III oxidase: PPOX.
Step 8: Coproporphyrin III <=> Fe-coproporphyrin III. Fe-coproporphyrin III + 2 H+ <=> Coproporphyrin III + Fe2+ (R11329, EC 4.99.1.9). Catalysed by protoporphyrin/coproporphyrin ferrochelatase: FECH.
Step 9: Fe-coproporphyrin III <=> Heme. Reaction R11522. No gene is listed for this step.

Reaction sequence 99 (genes listed for only part of it):
Step 1: Pregnenolone <=> 17alpha-Hydroxypregnenolone. Reaction R03783 (115608953), as in step 1 of reaction sequence 26.
Step 2: 17alpha-Hydroxypregnenolone <=> 17alpha-Hydroxyprogesterone. 17alpha-Hydroxypregnenolone + NAD+ <=> 17alpha-Hydroxyprogesterone + NADH + H+ (R03327, EC 1.1.1.145, 5.3.3.1). Catalysed by 3beta-hydroxy-Delta5-steroid dehydrogenase / steroid Delta-isomerase: 115601668.
Step 3: 17alpha-Hydroxyprogesterone <=> 5alpha-Pregnan-17alpha-ol-3,20-dione. 5alpha-Pregnan-17alpha-ol-3,20-dione + NADP+ <=> 17alpha-Hydroxyprogesterone + NADPH + H+ (R13215, EC 1.3.1.22). Catalysed by 3-oxo-5-alpha-steroid 4-dehydrogenase 1: SRD5A1.
Step 4: 5alpha-Pregnan-17alpha-ol-3,20-dione <=> 5alpha-Pregnane-3alpha,17alpha-diol-20-one. Reaction R13216 or R13217. No gene is listed for this step.
Step 5: 5alpha-Pregnane-3alpha,17alpha-diol-20-one <=> Androsterone. 5alpha-Pregnane-3alpha,17alpha-diol-20-one + [Reduced NADPH---hemoprotein reductase] + Oxygen <=> Androsterone + Acetate + [Oxidized NADPH---hemoprotein reductase] + H2O (R13218, EC 1.14.14.32). Catalysed by steroid 17alpha-monooxygenase / 17alpha-hydroxyprogesterone deacetylase: 115608953.
Step 6: Androsterone <=> Androstan-3alpha,17beta-diol. Androsterone + NADPH + H+ <=> Androstan-3alpha,17beta-diol + NADP+ (R13219, EC 1.1.1.64). Catalysed by testosterone 17beta-dehydrogenase (NADP+): HSD17B3.
Step 7: Androstan-3alpha,17beta-diol <=> Dihydrotestosterone. Androstan-3alpha,17beta-diol + NAD+ <=> Dihydrotestosterone + NADH + H+ (R04330, EC 1.1.1.-). Catalysed by 11-cis-retinol dehydrogenase / 3alpha-hydroxysteroid dehydrogenase: RDH5 (115618638).

Reaction sequence 100 (genes listed for only part of it):
Step 1: [Protein]-L-serine + UDP-N-acetyl-D-galactosamine <=> Tn antigen. UDP-N-acetyl-D-galactosamine + [Protein]-L-serine <=> UDP + Tn antigen (R05907, EC 2.4.1.41). Catalysed by polypeptide N-acetylgalactosaminyltransferase: GALNT17 (115601952), GALNT4 (115604866), GALNT11 (115604930), GALNT8 (115604937), GALNT16 (115607183), GALNT18 (115607524), GALNT13 (115608864), GALNT15 (115608889), GALNT5 (115608973), GALNT3 (115609100), GALNT1 (115610665), GALNT7 (115611036), GALNTL6 (115611039), GALNT14 (115613494), GALNT2 (115613815), GALNT9 (115614580), GALNT10 (115615931), GALNT12 (115616377), GALNT6 (115618746).
Step 2: Tn antigen <=> Thomsen-Friedenreich antigen. UDP-D-galactose + Tn antigen <=> UDP + Thomsen-Friedenreich antigen (R05908, EC 2.4.1.122). Catalysed by glycoprotein-N-acetylgalactosamine 3-beta-galactosyltransferase: C1GALT1 (115612699), 115618767; C1GALT1-specific chaperone 1: C1GALT1C1 (115613165).
Step 3: Thomsen-Friedenreich antigen <=> (Gal)1 (GalNAc)1 (GlcNAc)1 (Ser/Thr)1. UDP-N-acetyl-D-glucosamine + Thomsen-Friedenreich antigen <=> UDP + G00025 (R05912, EC 2.4.1.102). Catalysed by beta-1,3-galactosyl-O-glycosyl-glycoprotein beta-1,6-N-acetylglucosaminyltransferase: GCNT1 (115619598); N-acetylglucosaminyltransferase 3, mucin type: GCNT3 (115612787); beta-1,6-N-acetylglucosaminyltransferase 4: GCNT4 (115600994).
Step 4: From the product of step 1: Tn antigen <=> (GalNAc)1 (GlcNAc)1 (Ser/Thr)1. Reaction R05909. No gene is listed for this step.
Step 5: (GalNAc)1 (GlcNAc)1 (Ser/Thr)1 <=> (GalNAc)1 (GlcNAc)2 (Ser/Thr)1. UDP-N-acetyl-D-glucosamine + G00028 <=> UDP + G00029 (R05915, EC 2.4.1.148). Catalysed by N-acetylglucosaminyltransferase 3, mucin type: GCNT3.
Step 6: From the product of step 1: Tn antigen <=> (GalNAc)1 (GlcNAc)1 (Ser/Thr)1. UDP-N-acetyl-D-glucosamine + Tn antigen <=> UDP + G00031 (R05910, EC 2.4.1.102). Catalysed by beta-1,3-galactosyl-O-glycosyl-glycoprotein beta-1,6-N-acetylglucosaminyltransferase: GCNT1.

Reaction sequence 101 (genes listed for only part of it):
Step 1: Progesterone <=> 17alpha-Hydroxyprogesterone. Progesterone + [Reduced NADPH---hemoprotein reductase] + Oxygen <=> 17alpha-Hydroxyprogesterone + [Oxidized NADPH---hemoprotein reductase] + H2O (R02211, EC 1.14.14.19). Catalysed by steroid 17alpha-monooxygenase / 17alpha-hydroxyprogesterone deacetylase: 115608953.
Step 2: 17alpha-Hydroxyprogesterone <=> 11-Deoxycortisol. 17alpha-Hydroxyprogesterone + [Reduced NADPH---hemoprotein reductase] + Oxygen <=> 11-Deoxycortisol + [Oxidized NADPH---hemoprotein reductase] + H2O (R03326, EC 1.14.14.16). Catalysed by steroid 21-monooxygenase: 115602492.
Step 3: 11-Deoxycortisol <=> Cortisol. Reaction R02843. No gene is listed for this step.
Step 4: Cortisol <=> Cortisone. Cortisol + NAD+ <=> Cortisone + NADH + H+ (R02834, EC 1.1.1.-). Catalysed by corticosteroid 11-beta-dehydrogenase isozyme 2: HSD11B2 (115601168). Alternatively: Cortisol + NADP+ <=> Cortisone + NADPH + H+ (R02836, EC 1.1.1.146). Catalysed by corticosteroid 11-beta-dehydrogenase isozyme 1: HSD11B1 (115602314), 115602315, HSD11B1L (115618299).

Reaction sequence 102 (genes listed for only part of it):
Step 1: (Glc)3 (GlcNAc)2 (Man)9 (Asn)1 <=> (Glc)2 (GlcNAc)2 (Man)9 (Asn)1. Reaction R05979. No gene is listed for this step.
Step 2: (Glc)2 (GlcNAc)2 (Man)9 (Asn)1 <=> (Glc)1 (GlcNAc)2 (Man)9 (Asn)1. H2O + G00171 <=> D-Glucose + G00010 (R05980, EC 3.2.1.207). Catalysed by mannosyl-oligosaccharide alpha-1,3-glucosidase: GANAB (115614546).
Step 3: (Glc)1 (GlcNAc)2 (Man)9 (Asn)1 <=> (GlcNAc)2 (Man)9 (Asn)1. H2O + G00010 <=> D-Glucose + G00011 (R05981, EC 3.2.1.207). Catalysed by mannosyl-oligosaccharide alpha-1,3-glucosidase: GANAB.
Step 4: (GlcNAc)2 (Man)9 (Asn)1 <=> (GlcNAc)2 (Man)8 (Asn)1. H2O + G00011 <=> D-Mannose + G10694 (R06722, EC 3.2.1.209). Catalysed by endoplasmic reticulum Man9GlcNAc2 1,2-alpha-mannosidase: MAN1B1 (115616922).

Name of this pathway: Metabolic pathways - Strigops habroptila (Kakapo)
KEGG pathway shab01100
